Model Exported from COBRA Toolbox (emilpaulitz/PCM): MetaCyc:pyrimidine ribonucleosides salvage I
Organism: an organism or community that the file does not name
5 reactions and 2 genes.

- Adenosine 5-triphosphate + Cytidine + 0.0537798 prot_Q9LK34 => Adenosine 5-diphosphate + H+, proton + Cytidine 5-monophosphate in the chloroplast. ATP:cytidine 5'-phosphotransferase (EC 2.7.1.213, 2.7.1.48), encoded by At3g27190. Imported from aragem model, gpr from Uniprot
- H2O, water + H+, proton + Cytidine + 0.447825 prot_standard => Uridine + Ammonia in the chloroplast. cytidine aminohydrolase (EC 3.5.4.5), no gene assigned. Evidence and GPR from Uniprot or BRENDA
- Adenosine 5-triphosphate + Uridine + 0.0537798 prot_Q9LK34 => Adenosine 5-diphosphate + H+, proton + Uridine 5-phosphate in the chloroplast. ATP:uridine 5'-phosphotransferase (EC 2.7.1.213, 2.7.1.48), encoded by At3g27190. Imported from aragem model, gpr from Uniprot
- Adenosine 5-triphosphate + Uridine + 0.053998 prot_Q9FKS0 => Adenosine 5-diphosphate + H+, proton + Uridine 5-phosphate in the chloroplast. ATP:uridine 5'-phosphotransferase (EC 2.7.1.213, 2.7.1.48), encoded by At5g40870. Imported from aragem model, gpr from Uniprot
- Adenosine 5-triphosphate + Cytidine + 0.053998 prot_Q9FKS0 => Adenosine 5-diphosphate + H+, proton + Cytidine 5-monophosphate in the chloroplast. ATP:cytidine 5'-phosphotransferase (EC 2.7.1.213, 2.7.1.48), encoded by At5g40870. Imported from aragem model, gpr from Uniprot

Genes: At3g27190, At5g40870